AGORA2 Escherichia coli PA3: Starch and sucrose metabolism
Organism: Escherichia coli PA3
20 reactions and 14 genes.

reaction | equation | compartment | EC | gene rule | PMID
AMALT1: Amylomaltase (maltotriose) | Maltose + maltotriose -> D-glucose + Maltotetraose | cytosol | 2.4.1.25 | ECPA3_RS05275 | -
MLTP4: Maltose phosphorylase | Maltose + hydrogenphosphate <-> beta D-Glucose 1-phosphate + D-glucose | cytosol | 2.4.1.8 | ECPA3_RS16655 and ECPA3_RS16655 | -
TREGLUDR2: alpha,alpha-Trehalose:orthophosphate beta-D-glucosyltransferase | hydrogenphosphate + Trehalose <-> beta D-Glucose 1-phosphate + D-glucose | cytosol | 2.4.1.64 | ECPA3_RS16655 and ECPA3_RS16655 | -
AMALT2: Amylomaltase (maltotetraose) | Maltose + Maltotetraose -> D-glucose + maltopentaose | cytosol | 2.4.1.25 | ECPA3_RS05275 | -
AMALT3: Amylomaltase (maltopentaose) | Maltose + maltopentaose -> D-glucose + Maltohexaose | cytosol | 2.4.1.25 | ECPA3_RS05275 | -
AMALT4: Amylomaltase (maltohexaose) | Maltose + Maltohexaose -> D-glucose + maltoheptaose | cytosol | 2.4.1.25 | ECPA3_RS05275 | -
MLTP3: Maltodextrin phosphorylase (maltoheptaose) | maltoheptaose + hydrogenphosphate <-> D-Glucose 1-phosphate + Maltohexaose | cytosol | 2.4.1.1 | ECPA3_RS05270 | -
MLTP1: Maltodextrin phosphorylase (maltopentaose) | maltopentaose + hydrogenphosphate <-> D-Glucose 1-phosphate + Maltotetraose | cytosol | 2.4.1.1 | ECPA3_RS05270 | -
MLTP2: Maltodextrin phosphorylase (maltohexaose) | Maltohexaose + hydrogenphosphate <-> D-Glucose 1-phosphate + maltopentaose | cytosol | 2.4.1.1 | ECPA3_RS05270 | -
BGLAr: 1,4-beta-D-Glucan glucohydrolase, reversible | cellobiose + Water <-> 2 beta D-glucose | cytosol | 3.2.1.21 | ECPA3_RS11965 | -
GLCS1: glycogen synthase (ADPGlc) | ADP alpha-D-glucoside(2-) -> ADP + Glycogen + proton | cytosol | 2.4.1.21 | ECPA3_RS05200 | -
GLCP: glycogen phosphorylase | Glycogen + hydrogenphosphate -> D-Glucose 1-phosphate | cytosol | - | ECPA3_RS05270 or ECPA3_RS05205 | -
MALT: Alpha-Glucosidase | Water + Maltose -> 2 D-glucose | cytosol | 3.2.1.20 | ECPA3_RS22330 | -
MALT6PH: maltose-6-phosphate hydrolase | Water + Maltose 6-phosphate -> D-Glucose 6-phosphate + D-glucose | cytosol | 3.2.1.122 | ECPA3_RS03630 | -
TRE6PS: alpha,alpha-trehalose-phosphate synthase (UDP-forming) | D-Glucose 6-phosphate + UDPglucose -> proton + alpha,alpha-Trehalose 6-phosphate + UDP | cytosol | 2.4.1.15 | ECPA3_RS13870 | -
TRE6PH: trehalose-6-phosphate hydrolase | Water + alpha,alpha-Trehalose 6-phosphate -> D-Glucose 6-phosphate + D-glucose | cytosol | 3.2.1.93 | ECPA3_RS00855 | -
TRE6PP: trehalose-phosphatase | Water + alpha,alpha-Trehalose 6-phosphate -> hydrogenphosphate + Trehalose | cytosol | 3.1.3.12 | ECPA3_RS13865 | -
TREH: Alpha, Alpha-Trehalase | Water + Trehalose -> 2 D-glucose | cytosol | 3.2.1.28 | ECPA3_RS04595 | -
MALTATr: maltose O-acetyltransferase | Acetyl-CoA + Maltose <-> Acetyl-maltose + Coenzyme A | cytosol | 2.3.1.79 | ECPA3_RS22040 | -
UDPGP: UDPglucose Pyrophosphohydrolase | Water + UDPglucose -> D-Glucose 1-phosphate + 2 proton + UMP | cytosol | 3.6.1.45, 3.6.1.8, 3.6.1.9 | ECPA3_RS21935 | -